Cardiolipin Biosynthesis CL(16:0/17:0/18:0/20:0) (SMP0223804)

Organism: Homo sapiens
Category: Metabolite Pathway / Metabolic

Description:
Cardiolipin (CL) is an important component of the inner mitochondrial membrane where it constitutes about 20% of the total lipid composition. It is essential for the optimal function of numerous enzymes that are involved in mitochondrial energy metabolism (Wikipedia). Cardiolipin biosynthesis occurs mainly in the mitochondria, but there also exists an alternative synthesis route for CDP-diacylglycerol that takes place in the endoplasmic reticulum. This second route may supplement this pathway. All membrane-localized enzymes are coloured dark green in the image. First, dihydroxyacetone phosphate (or glycerone phosphate) from glycolysis is used by the cytosolic enzyme glycerol-3-phosphate dehydrogenase [NAD(+)] to synthesize sn-glycerol 3-phosphate. Second, the mitochondrial outer membrane enzyme glycerol-3-phosphate acyltransferase esterifies an acyl-group to the sn-1 position of sn-glycerol 3-phosphate to form 1-acyl-sn-glycerol 3-phosphate (lysophosphatidic acid or LPA). Third, the enzyme 1-acyl-sn-glycerol-3-phosphate acyltransferase converts LPA into phosphatidic acid (PA or 1,2-diacyl-sn-glycerol 3-phosphate) by esterifying an acyl-group to the sn-2 position of the glycerol backbone. PA is then transferred to the inner mitochondrial membrane to continue cardiolipin synthesis. Fourth, magnesium-dependent phosphatidate cytidylyltransferase catalyzes the conversion of PA into CDP-diacylglycerol. Fifth, CDP-diacylglycerol--glycerol-3-phosphate 3-phosphatidyltransferase synthesizes phosphatidylglycerophosphate (PGP). Sixth, phosphatidylglycerophosphatase and protein-tyrosine phosphatase dephosphorylates PGP to form phosphatidylglycerol (PG). Last, cardiolipin synthase catalyzes the synthesis of cardiolipin by transferring a phosphatidyl group from a second CDP-diacylglycerol to PG. It requires a divalent metal cation cofactor.

Proteins:
Glycerol-3-phosphate dehydrogenase [NAD(+)], cytoplasmic (GPD1, P21695); 1-Acyl-sn-glycerol-3-phosphate acyltransferase epsilon (AGPAT5, Q9NUQ2); Phosphatidate cytidylyltransferase 2 (CDS2, O95674); CDP-diacylglycerol--glycerol-3-phosphate 3-phosphatidyltransferase, mitochondrial (PGS1, Q32NB8); Phosphatidylglycerophosphatase and protein-tyrosine phosphatase 1 (PTPMT1, Q8WUK0); Cardiolipin synthase (CRLS1, Q9UJA2); Glycerol-3-phosphate acyltransferase

Genes in the diagram:
GPAM

Metabolites:
CDP-DG(18:0/20:0); Coenzyme A; Cytidine monophosphate; Cytidine triphosphate; Dihydroxyacetone phosphate; Glycerol 3-phosphate; Heptadecanoyl-CoA; Hydrogen Ion; LysoPA(16:0/0:0); NAD; NADH; PG(16:0/16:0); PGP(16:0/17:0); Phosphate; Pyrophosphate; Water

Reactions among these elements:
1. Dihydroxyacetone phosphate + NADH => Glycerol 3-phosphate + NAD; enzyme: Glycerol-3-phosphate dehydrogenase [NAD(+)], cytoplasmic (GPD1)

References:
PMID 16678169, PMID 21173190, PMID 22409430, PMID 16460752, PMID 24549054, PMID 7772607, PMID 14702039, PMID 17974005